Purine and Pyrimidine Biosynthesis in Syntrophus gentianae DSM 8423
Subsystem of EMBL GEMs Syntrophus gentianae DSM 8423, a genome-scale metabolic model of Syntrophus gentianae DSM 8423. It holds 22 reactions and 27 genes.
The model file names no subsystems; reactions are grouped by the subsystem or pathway that their identifiers have in BiGG, VMH, KEGG or MetaCyc, so a group may be only a fragment of its pathway.

reaction | equation | compartment | EC | gene rule | PMID
Adenylosuccinate synthase | L-Aspartate + GTP + IMP -> N6-(1,2-Dicarboxyethyl)-AMP + GDP + 2 H+ + Phosphate | cytosol | 6.3.4.4 | WP_093883119.1 | -
Adenylsuccinate lyase | N6-(1,2-Dicarboxyethyl)-AMP <-> AMP + Fumarate | cytosol | 4.3.2.2 | WP_093883524.1 | -
Adenylosuccinate lyase | (S)-2-[5-Amino-1-(5-phospho-D-ribosyl)imidazole-4-carboxamido]succinate <-> 5-Amino-1-(5-Phospho-D-ribosyl)imidazole-4-carboxamide + Fumarate | cytosol | 4.3.2.2 | WP_093883524.1 | -
Phosphoribosylaminoimidazolecarboxamide formyltransferase | 10-Formyltetrahydrofolate + 5-Amino-1-(5-Phospho-D-ribosyl)imidazole-4-carboxamide <-> 5-Formamido-1-(5-phospho-D-ribosyl)imidazole-4-carboxamide + 5,6,7,8-Tetrahydrofolate | cytosol | 2.1.2.3 | WP_093882527.1 or WP_093884723.1 | -
IMP cyclohydrolase | H2O + IMP <-> 5-Formamido-1-(5-phospho-D-ribosyl)imidazole-4-carboxamide | cytosol | 3.5.4.10 | WP_093882527.1 or WP_093884723.1 | -
Phosphoribosylglycinamide formyltransferase | 10-Formyltetrahydrofolate + N1-(5-Phospho-D-ribosyl)glycinamide <-> N2-Formyl-N1-(5-phospho-D-ribosyl)glycinamide + H+ + 5,6,7,8-Tetrahydrofolate | cytosol | 2.1.2.2 | WP_093883316.1 | -
Phosphoribosylformylglycinamidine synthase | ATP + N2-Formyl-N1-(5-phospho-D-ribosyl)glycinamide + L-Glutamine + H2O -> ADP + 2-(Formamido)-N1-(5-phospho-D-ribosyl)acetamidine + L-Glutamate + H+ + Phosphate | cytosol | 6.3.5.3 | WP_093881951.1 and WP_093881952.1 | -
Phosphoribosylaminoimidazole synthase | ATP + 2-(Formamido)-N1-(5-phospho-D-ribosyl)acetamidine -> ADP + 5-amino-1-(5-phospho-D-ribosyl)imidazole + 2 H+ + Phosphate | cytosol | 6.3.3.1 | WP_093883317.1 | -
Phosphoribosylaminoimidazole carboxylase | 5-amino-1-(5-phospho-D-ribosyl)imidazole + ATP + Bicarbonate -> 5-phosphoribosyl-5-carboxyaminoimidazole + ADP + H+ + Phosphate | cytosol | 6.3.4.18 | WP_093882980.1 | -
Phosphoribosylaminoimidazole carboxylase (mutase rxn) | 5-amino-1-(5-phospho-D-ribosyl)imidazole-4-carboxylate <-> 5-phosphoribosyl-5-carboxyaminoimidazole | cytosol | 5.4.99.18 | WP_093882980.1 or WP_093884724.1 | -
Aspartate carbamoyltransferase | L-Aspartate + Carbamoyl phosphate -> N-Carbamoyl-L-aspartate + H+ + Phosphate | cytosol | 2.1.3.2 | WP_093882773.1 | -
Dihydroorotase | (S)-Dihydroorotate + H2O <-> N-Carbamoyl-L-aspartate + H+ | cytosol | 3.5.2.3 | WP_093882772.1 | -
CTP synthase (glutamine) | ATP + L-Glutamine + H2O + UTP -> ADP + CTP + L-Glutamate + 2 H+ + Phosphate | cytosol | 6.3.4.2 | WP_093882830.1 | -
Dihydroorotic acid (menaquinone-8) | (S)-Dihydroorotate + Menaquinone 8 -> Menaquinol 8 + Orotate | cytosol | - | WP_093883408.1 and WP_093883410.1 | -
Orotate phosphoribosyltransferase | Orotidine 5'-phosphate + Diphosphate <-> Orotate + 5-Phospho-alpha-D-ribose 1-diphosphate | cytosol | 2.4.2.10 | WP_093882222.1 | -
Glutamine phosphoribosyldiphosphate amidotransferase | L-Glutamine + H2O + 5-Phospho-alpha-D-ribose 1-diphosphate -> L-Glutamate + Diphosphate + 5-Phospho-beta-D-ribosylamine | cytosol | 2.4.2.14 | WP_093883605.1 or WP_093884338.1 | -
Phosphoribosylglycinamide synthase | ATP + Glycine + 5-Phospho-beta-D-ribosylamine <-> ADP + N1-(5-Phospho-D-ribosyl)glycinamide + H+ + Phosphate | cytosol | 6.3.4.13 | WP_093884722.1 | -
IMP dehydrogenase | H2O + IMP + NAD+ -> H+ + NADH + Xanthosine 5'-phosphate | cytosol | 1.1.1.205 | WP_093883325.1 | -
GMP synthase | ATP + Ammonium + Xanthosine 5'-phosphate -> AMP + GMP + 2 H+ + Diphosphate | cytosol | 6.3.5.2 | WP_093882813.1 or WP_093883578.1 | -
GMP synthase | ATP + L-Glutamine + H2O + Xanthosine 5'-phosphate -> AMP + L-Glutamate + GMP + 2 H+ + Diphosphate | cytosol | 6.3.5.2 | WP_093882813.1 or WP_093883578.1 or WP_093883951.1 | -
Orotidine-5'-phosphate decarboxylase | H+ + Orotidine 5'-phosphate -> CO2 + UMP | cytosol | 4.1.1.23 | WP_093882029.1 or WP_093882921.1 | -
Phosphoribosylaminoimidazolesuccinocarboxamide synthase | 5-amino-1-(5-phospho-D-ribosyl)imidazole-4-carboxylate + L-Aspartate + ATP -> (S)-2-[5-Amino-1-(5-phospho-D-ribosyl)imidazole-4-carboxamido]succinate + ADP + H+ + Phosphate | cytosol | 6.3.2.6 | WP_093882570.1 or WP_093884082.1 | -

Genes: WP_093883524.1, WP_093883119.1, WP_093882527.1, WP_093884723.1, WP_093882980.1, WP_093884724.1, WP_093882773.1, WP_093882830.1, WP_093883408.1, WP_093883410.1, WP_093882772.1, WP_093883316.1, WP_093883605.1, WP_093884338.1, WP_093882813.1, WP_093883578.1, WP_093883951.1, WP_093883325.1, WP_093882029.1, WP_093882921.1, WP_093882222.1, WP_093884722.1, WP_093883317.1, WP_093882570.1, WP_093884082.1, WP_093881951.1, WP_093881952.1